Pathway: beta-Alanine metabolism - Salmonella enterica subsp. enterica serovar Enteritidis P125109
KEGG pathway set00410
Organism: Salmonella enterica subsp. enterica serovar Enteritidis P125109 (Prokaryotes > Bacteria > Enterobacteria > Salmonella)
Genes are placed on KEGG's reference pathway by orthology. The organism may not use every step.
Class: Metabolism > Metabolism of other amino acids

[Reactions]
  Propenoyl-CoA <=> 3-Hydroxypropionyl-CoA. 3-Hydroxypropionyl-CoA <=> Propenoyl-CoA + H2O (R03045, EC 4.2.1.17). Catalysed by 3-hydroxyacyl-CoA dehydrogenase / enoyl-CoA hydratase / 3-hydroxybutyryl-CoA epimerase: yfcX (SEN2370); 3-hydroxyacyl-CoA dehydrogenase / enoyl-CoA hydratase / 3-hydroxybutyryl-CoA epimerase / enoyl-CoA isomerase: fadB (SEN3777).
  beta-Alanine <=> 3-Oxopropanoate. beta-Alanine + 2-Oxoglutarate <=> 3-Oxopropanoate + L-Glutamate (R00908, EC 2.6.1.19). Catalysed by 4-aminobutyrate aminotransferase / (S)-3-amino-2-methylpropionate transaminase / 5-aminovalerate transaminase: gabT (SEN2636).
  beta-Alanine => Pantothenate. ATP + (R)-Pantoate + beta-Alanine <=> AMP + Diphosphate + Pantothenate (R02473, EC 6.3.2.1). Catalysed by pantoate--beta-alanine ligase: panC (SEN0186).
  L-Aspartate => beta-Alanine. L-Aspartate <=> beta-Alanine + CO2 (R00489, EC 4.1.1.11). Catalysed by aspartate 1-decarboxylase: panD (SEN0185).
  5,6-Dihydrouracil <=> Uracil. 5,6-Dihydrouracil + NAD+ <=> Uracil + NADH + H+ (R00977, EC 1.3.1.1). Catalysed by dihydropyrimidine dehydrogenase (NAD+) subunit PreT: SEN2179; dihydropyrimidine dehydrogenase (NAD+) subunit PreA: yeiA (SEN2180).
  4-Aminobutyraldehyde => 4-Aminobutanoate. 4-Aminobutyraldehyde + NAD+ + H2O <=> 4-Aminobutanoate + NADH + H+ (R02549, EC 1.2.1.19). Catalysed by aminobutyraldehyde dehydrogenase: ydcW (SEN1458).
